Peptidoglycan biosynthesis in Hydrobacter penzbergensis
Subsystem of 1235997.0 (lanl/friendlyNets), a genome-scale metabolic model of Hydrobacter penzbergensis. It holds 6 reactions and 6 genes.
The model file names no subsystems; reactions are grouped by the subsystem or pathway that their identifiers have in BiGG, VMH, KEGG or MetaCyc, so a group may be only a fragment of its pathway.

1. UDP-N-acetylmuramoyl-L-alanyl-D-glutamyl-L-lysine:alanyl-D-alanine (rxn03141_c0), EC 6.3.2.10
   Ala-Ala + UDP-N-acetylmuramoyl-L-alanyl-gamma-D-glutamyl-L-lysine + ATP → ADP + Phosphate + H+ + UDPMurAc(oyl-L-Ala-D-gamma-Glu-L-Lys-D-Ala-D-Ala)  (cytosol)
   Genes: SDW87325.1 or SDW37316.1

2. UDPMurAc(oyl-L-Ala-D-gamma-Glu-L-Lys-D-Ala-D-Ala):undecaprenyl-phosphate phospho-N-acetylmuramoyl-pentapeptide-transferase (rxn03903_c0), EC 2.7.8.13
   Undecaprenylphosphate + UDPMurAc(oyl-L-Ala-D-gamma-Glu-L-Lys-D-Ala-D-Ala) ⇌ MurAc(oyl-L-Ala-D-gamma-Glu-L-Lys-D-Ala-D-Ala)-diphospho- undecaprenol + UMP  (cytosol)
   Genes: SDW83479.1

3. UDP-N-acetylmuramoyl-L-alanyl-gamma-D-glutamyl-meso-2,6-diaminopimeloyl-D-alanyl-D-alanine:undecaprenyl-phosphate phospho-N-acetylmuramoyl-pentapeptide-transferase (rxn03904_c0), EC 2.7.8.13
   UDP-N-acetylmuramoyl-L-alanyl-D-glutamyl-6-carboxy-L-lysyl-D-alanyl- D-alanine + Undecaprenylphosphate ⇌ UMP + Undecaprenyl-diphospho-N-acetylmuramoyl-L-alanyl-D-glutamyl-meso-2-6-diaminopimeloyl-D-alanyl-D-alanine  (cytosol)
   Genes: SDW83479.1

4. UDP-N-acetyl-D-glucosamine:undecaprenyl-diphospho-N-acetylmuramoyl-L-alanyl-gamma-D-glutamyl-meso-2,6-diaminopimeloyl-D-alanyl-D-alanine 4-beta-N-acetylglucosaminlytransferase (rxn03408_c0), EC 2.4.1.227
   UDP-N-acetylglucosamine + Undecaprenyl-diphospho-N-acetylmuramoyl-L-alanyl-D-glutamyl-meso-2-6-diaminopimeloyl-D-alanyl-D-alanine ⇌ UDP + Undecaprenyl-diphospho-N-acetylmuramoyl--N-acetylglucosamine-L-ala-D-glu-meso-2-6-diaminopimeloyl-D-ala-D-ala  (cytosol)
   Genes: SDW83381.1 or SDX38050.1

5. UDP-N-acetyl-D-glucosamine:N-acetyl-alpha-D-muramyl(oyl-L-Ala-gamma-D-Glu-L-Lys-D-Ala-D-Ala)-diphosphoundecaprenol 4-beta-N-acetylglucosaminlytransferase (rxn03933_c0), EC 2.4.1.227
   UDP-N-acetylglucosamine + MurAc(oyl-L-Ala-D-gamma-Glu-L-Lys-D-Ala-D-Ala)-diphospho- undecaprenol ⇌ Undecaprenyl-diphospho-N-acetylmuramoyl-(N-acetylglucosamine)-L-alanyl-gamma-D-glutamyl-L-lysyl-D-alanyl-D-alanine + UDP  (cytosol)
   Genes: SDW83381.1 or SDX38050.1

6. Undecaprenyl-diphosphate phosphohydrolase (rxn03901_c0), EC 3.6.1.27
   H2O + Bactoprenyl diphosphate → Phosphate + 2 H+ + Undecaprenylphosphate  (cytosol)
   Genes: SDW93412.1

Genes: SDW83381.1, SDX38050.1, SDW83479.1, SDW87325.1, SDW37316.1, SDW93412.1